Pathway: Metabolic pathways - Solenopsis invicta (red fire ant) (part 5 of 9)
KEGG pathway soc01100
Organism: Solenopsis invicta (red fire ant) (Eukaryotes > Animals > Insects > Hymenoptera)
Genes are placed on KEGG's reference pathway by orthology. The organism may not use every step.

[Heme biosynthesis, bacteria, glutamyl-tRNA => coproporphyrin III => heme (module M00926, partly present)]
Step 8: Coproporphyrin III <=> Fe-coproporphyrin III. Fe-coproporphyrin III + 2 H+ <=> Coproporphyrin III + Fe2+ (R11329, EC 4.99.1.9). Catalysed by protoporphyrin/coproporphyrin ferrochelatase: FeCH.
Step 9: Fe-coproporphyrin III <=> Heme. Reaction R11522. No gene is listed for this step.

[NAD biosynthesis, tryptophan => quinolinate => NAD (module M00912, partly present)]
Step 1: L-Tryptophan <=> L-Formylkynurenine. L-Tryptophan + Oxygen <=> L-Formylkynurenine (R00678, EC 1.13.11.11). Catalysed by tryptophan 2,3-dioxygenase: vermilion (105195261).
Step 2: L-Formylkynurenine <=> L-Kynurenine. L-Formylkynurenine + H2O <=> Formate + L-Kynurenine (R01959, EC 3.5.1.9). Catalysed by arylformamidase: KFase (105202049).
Step 3: L-Kynurenine <=> 3-Hydroxy-L-kynurenine. L-Kynurenine + Oxygen + NADPH + H+ <=> 3-Hydroxy-L-kynurenine + NADP+ + H2O (R01960, EC 1.14.13.9). Catalysed by kynurenine 3-monooxygenase: cn (105198824).
Step 4: 3-Hydroxy-L-kynurenine <=> 3-Hydroxyanthranilate. Reaction R02668. No gene is listed for this step.
Step 5: 3-Hydroxyanthranilate <=> 2-Amino-3-carboxymuconate semialdehyde. Reaction R02665. No gene is listed for this step.
Step 6: 2-Amino-3-carboxymuconate semialdehyde <=> Quinolinate. Quinolinate + H2O <=> 2-Amino-3-carboxymuconate semialdehyde (R04293). Non-enzymatic.
Step 7: Quinolinate <=> Nicotinate D-ribonucleotide. Reaction R03348. No gene is listed for this step.
Step 8: Nicotinate D-ribonucleotide <=> Deamino-NAD+. ATP + Nicotinate D-ribonucleotide <=> Diphosphate + Deamino-NAD+ (R03005, EC 2.7.7.1, 2.7.7.18). Catalysed by nicotinamide mononucleotide adenylyltransferase: Nmnat (105203092).
Step 9: Deamino-NAD+ <=> NAD+. ATP + Deamino-NAD+ + L-Glutamine + H2O <=> AMP + Diphosphate + NAD+ + L-Glutamate (R00257, EC 6.3.5.1). Catalysed by NAD+ synthase (glutamine-hydrolysing): Nadsyn (105203424).

[Purine degradation, xanthine => urea (module M00546, partly present)]
Step 1: Xanthine <=> Urate. Reaction R02103 (105194140, 105194920, 105194921, ry, 105200154), as in step 7 of module M00958. Alternatively: Reaction R02107 (105194140, 105194920, 105194921, ry, 105200154), as in step 7 of module M00958.
Step 2: Urate <=> 5-Hydroxyisourate. Urate + Oxygen + H2O <=> 5-Hydroxyisourate + Hydrogen peroxide (R02106, EC 1.7.3.3). Catalysed by urate oxidase: 105195412.
Step 3: 5-Hydroxyisourate <=> 5-Hydroxy-2-oxo-4-ureido-2,5-dihydro-1H-imidazole-5-carboxylate. Reaction R06601. No gene is listed for this step.
Step 4: 5-Hydroxy-2-oxo-4-ureido-2,5-dihydro-1H-imidazole-5-carboxylate <=> (S)-Allantoin. Reaction R06604. No gene is listed for this step.
Step 5: (S)-Allantoin <=> Allantoate. (S)-Allantoin + H2O <=> Allantoate (R02425, EC 3.5.2.5). Catalysed by allantoinase: 105195873.
Step 6: Allantoate <=> Urea. Reaction R02422. No gene is listed for this step.

[Keratan sulfate degradation (module M00079, partly present)]
Step 1: Keratan sulfate <=> (Gal)2 (GlcNAc)2 (S)3. Reaction R07805. No gene is listed for this step.
Step 2: (Gal)2 (GlcNAc)2 (S)3 <=> (Gal)2 (GlcNAc)2 (S)2. Reaction R07806. No gene is listed for this step.
Step 3: (Gal)2 (GlcNAc)2 (S)2 <=> (Gal)1 (GlcNAc)2 (S)2. G01977 + H2O <=> G13073 + D-Galactose (R07807, EC 3.2.1.23). Catalysed by beta-galactosidase: 105199428.
Step 4: (Gal)1 (GlcNAc)2 (S)2 <=> (Gal)1 (GlcNAc)2 (S)1. G13073 + H2O <=> G13074 + Sulfate (R07808, EC 3.1.6.14). Catalysed by N-acetylglucosamine-6-sulfatase: 105199010.
Step 5: (Gal)1 (GlcNAc)2 (S)1 <=> (Gal)1 (GlcNAc)1 (S)1. G13074 + H2O <=> G01391 + N-Acetyl-D-glucosamine (R07809, EC 3.2.1.52). Catalysed by hexosaminidase: 105203842, Hexo1 (105204372).
- Alternative to steps 4-5: (Gal)1 (GlcNAc)2 (S)2 <=> (Gal)1 (GlcNAc)1 (S)1. G13073 + H2O <=> G01391 + N-Acetyl-D-glucosamine 6-sulfate (R07810, EC 3.2.1.52). Catalysed by hexosaminidase: 105203842, Hexo1.

[Lipoic acid biosynthesis, plants and bacteria, octanoyl-ACP => dihydrolipoyl-E2/H (module M00881, partly present)]
Step 1: Octanoyl-[acp] <=> [Lipoyl-carrier protein E2]-N6-octanoyl-L-lysine. Octanoyl-[acp] + Lipoyl-carrier protein E2 <=> [Lipoyl-carrier protein E2]-N6-octanoyl-L-lysine + Acyl-carrier protein (R12427, EC 2.3.1.181). Catalysed by lipoyltransferase 1: Lipt1.
Step 2: [Lipoyl-carrier protein E2]-N6-octanoyl-L-lysine <=> Enzyme N6-(dihydrolipoyl)lysine. [Lipoyl-carrier protein E2]-N6-octanoyl-L-lysine + [Fe-S] cluster scaffold protein carrying a [4Fe-4S]2+ cluster + 2 S-Adenosyl-L-methionine + 2 Reduced [2Fe-2S] ferredoxin + 8 H+ <=> Enzyme N6-(dihydrolipoyl)lysine + [Fe-S] cluster scaffold protein + 2 Hydrogen sulfide + 4 Fe2+ + 2 L-Methionine + 2 5'-Deoxyadenosine + 2 Oxidized [2Fe-2S] ferredoxin (R12423, EC 2.8.1.8). Catalysed by lipoyl synthase: Las.
Step 3: From the substrate of step 1: Octanoyl-[acp] <=> [Glycine cleavage system H]-N6-octanoyl-L-lysine. Reaction R12428 (Lipt2), as in step 1 of module M00883.
Step 4: [Glycine cleavage system H]-N6-octanoyl-L-lysine <=> Dihydrolipoylprotein. Reaction R12424 (Las), as in step 2 of module M00883.

[Ornithine-ammonia cycle (module M00978, partly present)]
Step 1: Ammonia <=> L-Glutamine. ATP + L-Glutamate + Ammonia <=> ADP + Orthophosphate + L-Glutamine (R00253, EC 6.3.1.2). Catalysed by glutamine synthetase: Gs2 (105198621).
Step 2: L-Glutamine <=> Carbamoyl phosphate. Reaction R00575 (rudimentary), as in step 1 of module M00051.
Step 3: Carbamoyl phosphate <=> L-Citrulline. Reaction R01398. No gene is listed for this step.
Step 4: L-Citrulline <=> N-(L-Arginino)succinate. ATP + L-Citrulline + L-Aspartate <=> AMP + Diphosphate + N-(L-Arginino)succinate (R01954, EC 6.3.4.5). Catalysed by argininosuccinate synthase: Ass (105201597).
Step 5: N-(L-Arginino)succinate <=> L-Arginine. N-(L-Arginino)succinate <=> Fumarate + L-Arginine (R01086, EC 4.3.2.1). Catalysed by argininosuccinate lyase: Argl (105201255).
Step 6: L-Arginine <=> CO2 + Ammonia. Reaction R13308. No gene is listed for this step.

[Inositol phosphate metabolism, Ins(1,3,4,5)P4 => Ins(1,3,4)P3 => myo-inositol (module M00131, partly present)]
Step 1: 1D-myo-Inositol 1,3,4,5-tetrakisphosphate <=> 1D-myo-Inositol 1,3,4-trisphosphate. 1D-myo-Inositol 1,3,4,5-tetrakisphosphate + H2O <=> 1D-myo-Inositol 1,3,4-trisphosphate + Orthophosphate (R03430, EC 3.1.3.56). Catalysed by inositol polyphosphate 5-phosphatase INPP5A: 5PtaseI (105206574); inositol polyphosphate 5-phosphatase INPP5J/K: 105202570.
Step 2: 1D-myo-Inositol 1,3,4-trisphosphate <=> D-myo-Inositol 3,4-bisphosphate. 1D-myo-Inositol 1,3,4-trisphosphate + H2O <=> D-myo-Inositol 3,4-bisphosphate + Orthophosphate (R03427, EC 3.1.3.57). Catalysed by inositol polyphosphate 1-phosphatase: Ipp (105201853).
Step 3: D-myo-Inositol 3,4-bisphosphate <=> 1D-myo-Inositol 3-phosphate. Reaction R04372. No gene is listed for this step.
Step 4: 1D-myo-Inositol 3-phosphate <=> myo-Inositol. 1D-myo-Inositol 3-phosphate + H2O <=> myo-Inositol + Orthophosphate (R01187, EC 3.1.3.25). Catalysed by myo-inositol-1(or 4)-monophosphatase: 105202030, 105202031, 105202032, 105205978.

[Catecholamine biosynthesis, tyrosine => dopamine => noradrenaline => adrenaline (module M00042, partly present)]
Step 1: L-Tyrosine <=> 3,4-Dihydroxy-L-phenylalanine. Tetrahydrobiopterin + L-Tyrosine + Oxygen <=> 3,4-Dihydroxy-L-phenylalanine + Dihydrobiopterin + H2O (R01815, EC 1.14.16.2). Catalysed by tyrosine 3-monooxygenase: ple (105194448).
Step 2: 3,4-Dihydroxy-L-phenylalanine <=> Dopamine. 3,4-Dihydroxy-L-phenylalanine <=> Dopamine + CO2 (R02080, EC 4.1.1.28). Catalysed by aromatic-L-amino-acid/L-tryptophan decarboxylase: 105197233, 105197234, 105204749, 105204753.
Step 3: Dopamine <=> L-Noradrenaline. Dopamine + 2 Ascorbate + Oxygen <=> L-Noradrenaline + 2 Monodehydroascorbate + H2O (R02535, EC 1.14.17.1). Catalysed by dopamine beta-monooxygenase: Tbh (105201088).
Step 4: L-Noradrenaline <=> L-Adrenaline. Reaction R02533. No gene is listed for this step.

[Glycosaminoglycan biosynthesis, chondroitin sulfate backbone (module M00058, partly present)]
Step 1: (Gal)2 (GlcA)1 (Xyl)1 (Ser)1 <=> (Gal)2 (GalNAc)1 (GlcA)1 (Xyl)1 (Ser)1. Reaction R05929. No gene is listed for this step.
Step 2: (Gal)2 (GalNAc)1 (GlcA)1 (Xyl)1 (Ser)1 <=> (Gal)2 (GalNAc)1 (GlcA)2 (Xyl)1 (Ser)1. UDP-D-glucuronate + G00158 <=> UDP + G00159 (R05931, EC 2.4.1.226). Catalysed by chondroitin polymerizing factor: Chpf (105205741); chondroitin sulfate synthase: Chsy (105199422).
Step 3: (Gal)2 (GalNAc)1 (GlcA)2 (Xyl)1 (Ser)1 <=> (Gal)2 (GalNAc)2 (GlcA)2 (Xyl)1 (Ser)1. UDP-N-acetyl-D-galactosamine + G00159 <=> UDP + G00160 (R05932, EC 2.4.1.175). Catalysed by chondroitin polymerizing factor: Chpf; chondroitin sulfate synthase: Chsy.

[Melatonin biosynthesis, animals, tryptophan => serotonin => melatonin (module M00037, partly present)]
Step 1: L-Tryptophan <=> 5-Hydroxy-L-tryptophan. Tetrahydrobiopterin + L-Tryptophan + Oxygen <=> 5-Hydroxy-L-tryptophan + Dihydrobiopterin + H2O (R01814, EC 1.14.16.4). Catalysed by tryptophan 5-monooxygenase: Trhn (105194454).
Step 2: 5-Hydroxy-L-tryptophan <=> Serotonin. 5-Hydroxy-L-tryptophan <=> Serotonin + CO2 (R02701, EC 4.1.1.28). Catalysed by aromatic-L-amino-acid/L-tryptophan decarboxylase: 105197233, 105197234, 105204749, 105204753.
Step 3: Serotonin <=> N-Acetylserotonin. Reaction R02911. No gene is listed for this step.
Step 4: N-Acetylserotonin <=> Melatonin. Reaction R03130. No gene is listed for this step.

[Phosphatidylethanolamine (PE) biosynthesis, PA => PS => PE (module M00093, partly present)]
Step 1: Phosphatidate <=> CDP-diacylglycerol. CTP + Phosphatidate <=> Diphosphate + CDP-diacylglycerol (R01799, EC 2.7.7.41). Catalysed by phosphatidate cytidylyltransferase: Cds (105195841).
Step 2: CDP-diacylglycerol <=> Phosphatidylserine. Reaction R01800. No gene is listed for this step.
Step 3: Phosphatidylserine <=> Phosphatidylethanolamine. Phosphatidylserine <=> Phosphatidylethanolamine + CO2 (R02055, EC 4.1.1.65). Catalysed by phosphatidylserine decarboxylase: Pisd (105198386).

[Further reactions]
- (25R)-3alpha,7alpha,12alpha-Trihydroxy-5beta-cholestan-26-oyl-CoA <=> (25S)-3alpha,7alpha,12alpha-Trihydroxy-5beta-cholestan-26-oyl-CoA (R08734, EC 5.1.99.4). Catalysed by alpha-methylacyl-CoA racemase: Amacr (105201465).
- (25R)-3alpha,7alpha-Dihydroxy-5beta-cholestanoyl-CoA <=> (25S)-3alpha,7alpha-Dihydroxy-5beta-cholestanoyl-CoA (R08739, EC 5.1.99.4). Catalysed by alpha-methylacyl-CoA racemase: Amacr.
- 4,4-Dimethyl-5alpha-cholesta-8,14,24-trien-3beta-ol <=> 14-Demethyllanosterol. 14-Demethyllanosterol + NADP+ <=> 4,4-Dimethyl-5alpha-cholesta-8,14,24-trien-3beta-ol + NADPH + H+ (R05639, EC 1.3.1.70). Catalysed by Delta14-sterol reductase (lamin-B receptor): LBR (105203958).
- 4-Coumarate <=> p-Coumaroyl-CoA. ATP + 4-Coumarate + CoA <=> AMP + Diphosphate + p-Coumaroyl-CoA (R01616, EC 6.2.1.12). Catalysed by 4-coumarate--CoA ligase: 105193479, 105194655, 105194656, 105194657, 105194658, 105195906, 105195940, 105196063, 105196065, 105196068, 105196107, 105196142, 105196439, 105196619, 105196620, 105197804, 113004257, 120356877.
- Pyruvate <=> Oxaloacetate. ATP + Pyruvate + HCO3- <=> ADP + Orthophosphate + Oxaloacetate (R00344, EC 6.4.1.1). Catalysed by pyruvate carboxylase: PCB (105192780).
- Citrate <=> Acetyl-CoA. ATP + Citrate + CoA <=> ADP + Orthophosphate + Acetyl-CoA + Oxaloacetate (R00352, EC 2.3.3.8). Catalysed by ATP citrate (pro-S)-lyase: ATPCL (105207846).
- 2-Oxoglutarate <=> L-Glutamate. L-Glutamate + NADP+ + H2O <=> 2-Oxoglutarate + Ammonia + NADPH + H+ (R00248, EC 1.4.1.3). Catalysed by glutamate dehydrogenase (NAD(P)+): Gdh (105196563).
- D-Erythrose 4-phosphate + Glycerone phosphate <=> Sedoheptulose 1,7-bisphosphate. Sedoheptulose 1,7-bisphosphate <=> Glycerone phosphate + D-Erythrose 4-phosphate (R01829, EC 4.1.2.13). Catalysed by fructose-bisphosphate aldolase, class I: Ald1, 105198405.
- Dolichyl phosphate D-mannose + [Protein]-L-serine <=> (Man)1 (Ser/Thr)1. Dolichyl phosphate D-mannose + [Protein]-L-serine <=> Dolichyl phosphate + G13027 (R07620, EC 2.4.1.109). Catalysed by dolichyl-phosphate-mannose-protein mannosyltransferase: rt (105196657), twisted (105203421).
- (GalNAc)1 (GlcNAc)1 (Man)1 (Rib-ol)1 (P)2 (Ser/Thr)1 <=> (GalNAc)1 (GlcNAc)1 (Man)1 (Rib-ol)2 (P)3 (Ser/Thr)1. G13093 + CDP-ribitol <=> G13094 + CMP (R12295, EC 2.7.8.-). Catalysed by fukutin-related protein: 105204069.
- (GalNAc)1 (GlcNAc)1 (Man)1 (Rib-ol)2 (Xyl)1 (P)3 (Ser/Thr)1 <=> (GalNAc)1 (GlcA)1 (GlcNAc)1 (Man)1 (Rib-ol)2 (Xyl)1 (P)3 (Ser/Thr)1. G13095 + UDP-D-glucuronate <=> G13096 + UDP (R12296, EC 2.4.1.-). Catalysed by beta-1,4-glucuronyltransferase 1: 105198384, 105200776, 105202454.
- (GalNAc)1 (GlcA)1 (GlcNAc)1 (Man)1 (Rib-ol)2 (Xyl)1 (P)3 (Ser/Thr)1 <=> (GalNAc)1 (GlcA)1 (GlcNAc)1 (Man)1 (Rib-ol)2 (Xyl)2 (P)3 (Ser/Thr)1. G13096 + UDP-D-xylose <=> G13097 + UDP (R12297, EC 2.4.2.-). Catalysed by glycosyltransferase-like protein LARGE: 105196467.
- (GalNAc)1 (GlcA)1 (GlcNAc)1 (Man)1 (Rib-ol)2 (Xyl)2 (P)3 (Ser/Thr)1 <=> (GalNAc)1 (GlcA)2 (GlcNAc)1 (Man)1 (Rib-ol)2 (Xyl)2 (P)3 (Ser/Thr)1. G13097 + UDP-D-glucuronate <=> G13098 + UDP (R12298, EC 2.4.1.-). Catalysed by glycosyltransferase-like protein LARGE: 105196467.
- D-Glycerate <=> 2-Phospho-D-glycerate. D-Glycerate + ATP <=> 2-Phospho-D-glycerate + ADP (R08572, EC 2.7.1.165). Catalysed by glycerate 2-kinase: 105200482.
- Malonyl-[acp] methyl ester <=> 3-Ketoglutaryl-[acp] methyl ester. Malonyl-[acp] methyl ester + Malonyl-[acyl-carrier protein] <=> 3-Ketoglutaryl-[acp] methyl ester + CO2 + Acyl-carrier protein (R10115, EC 2.3.1.179). Catalysed by 3-oxoacyl-[acyl-carrier-protein] synthase II: 105193981, 113005576.
- Glutaryl-[acp] methyl ester <=> 3-Ketopimeloyl-[acp] methyl ester. Glutaryl-[acp] methyl ester + Malonyl-[acyl-carrier protein] <=> 3-Ketopimeloyl-[acp] methyl ester + CO2 + Acyl-carrier protein (R10119, EC 2.3.1.179). Catalysed by 3-oxoacyl-[acyl-carrier-protein] synthase II: 105193981, 113005576.
- Uridine <=> alpha-D-Ribose 1-phosphate. Uridine + Orthophosphate <=> Uracil + alpha-D-Ribose 1-phosphate (R01876, EC 2.4.2.3). Catalysed by uridine phosphorylase: 105197511.
- Riboflavin <=> FMN. ATP + Riboflavin <=> ADP + FMN (R00549, EC 2.7.1.26). Catalysed by riboflavin kinase: Rfk (105200678).
- FMN <=> FAD. ATP + FMN <=> Diphosphate + FAD (R00161, EC 2.7.7.2). Catalysed by FAD synthetase: 105196714, 105205061.
- 5-Methoxy-2-methyl-3-(all-trans-polyprenyl)benzene-1,4-diol <=> 3-Demethylubiquinol. 5-Methoxy-2-methyl-3-(all-trans-polyprenyl)benzene-1,4-diol + Reduced acceptor + Oxygen <=> 3-Demethylubiquinol + Acceptor + H2O (R12067, EC 1.14.99.60). Catalysed by 3-demethoxyubiquinol 3-hydroxylase: Coq7.
- L-Cystathionine <=> L-Homocysteine. L-Cystathionine + H2O <=> L-Homocysteine + Ammonia + Pyruvate (R01286, EC 4.4.1.13). Catalysed by kynurenine---oxoglutarate transaminase / cysteine-S-conjugate beta-lyase / glutamine---phenylpyruvate transaminase: Kyat (105199950).
- Cob(II)yrinate a,c diamide <=> Adenosyl cobyrinate a,c diamide. 2 ATP + 2 Cob(II)yrinate a,c diamide + [Reduced NADPH---hemoprotein reductase] <=> 2 Triphosphate + 2 Adenosyl cobyrinate a,c diamide + [Oxidized NADPH---hemoprotein reductase] (R12184, EC 2.5.1.17). Catalysed by cob(I)alamin adenosyltransferase: 105201144.
- 5-Carboxy-2-pentenoyl-CoA <=> (3S)-3-Hydroxyadipyl-CoA. 5-Carboxy-2-pentenoyl-CoA + H2O <=> (3S)-3-Hydroxyadipyl-CoA (R06942, EC 4.2.1.17). Catalysed by enoyl-CoA hydratase: Echs1; enoyl-CoA hydratase / long-chain 3-hydroxyacyl-CoA dehydrogenase: Mtpalpha.
- D-Fructose 6-phosphate <=> D-Mannose 6-phosphate. D-Mannose 6-phosphate <=> D-Fructose 6-phosphate (R00772, EC 5.3.1.8). Catalysed by mannose-6-phosphate isomerase: Mpi (105196018).
- Oxaloacetate <=> L-Aspartate. L-Aspartate + 2-Oxoglutarate <=> Oxaloacetate + L-Glutamate (R00355, EC 2.6.1.1). Catalysed by aspartate aminotransferase, cytoplasmic: Got1; aspartate aminotransferase, mitochondrial: Got2.
- Pyruvate <=> L-Alanine. L-Alanine + 2-Oxoglutarate <=> Pyruvate + L-Glutamate (R00258, EC 2.6.1.2). Catalysed by alanine transaminase: 105202383, 105202385, 105202386.
- Glycine <=> 5-Aminolevulinate. Succinyl-CoA + Glycine <=> 5-Aminolevulinate + CoA + CO2 (R00830, EC 2.3.1.37). Catalysed by 5-aminolevulinate synthase: Alas (105204395).
- 7,8-Dihydroneopterin 3'-triphosphate <=> 6-Carboxy-5,6,7,8-tetrahydropterin. 7,8-Dihydroneopterin 3'-triphosphate + H2O <=> 6-Carboxy-5,6,7,8-tetrahydropterin + Acetaldehyde + Triphosphate (R09959, EC 4.1.2.50). Catalysed by 6-pyruvoyltetrahydropterin/6-carboxytetrahydropterin synthase: purple.
- Acetate <=> Acetyl-CoA. ATP + Acetate + CoA <=> AMP + Diphosphate + Acetyl-CoA (R00235, EC 6.2.1.1). Catalysed by acetyl-CoA synthetase: AcCoAS (105199849).
- 2-Oxo-3-hydroxy-4-phosphobutanoate <=> O-Phospho-4-hydroxy-L-threonine. O-Phospho-4-hydroxy-L-threonine + 2-Oxoglutarate <=> 2-Oxo-3-hydroxy-4-phosphobutanoate + L-Glutamate (R05085, EC 2.6.1.52). Catalysed by phosphoserine aminotransferase: 105201596.
- Pyridoxine phosphate <=> Pyridoxal phosphate. Pyridoxine phosphate + Oxygen <=> Hydrogen peroxide + Pyridoxal phosphate (R00278, EC 1.4.3.5). Catalysed by pyridoxamine 5'-phosphate oxidase: 105193781, 105196970.
- Thiamin monophosphate <=> Thiamine. Thiamin monophosphate + H2O <=> Thiamine + Orthophosphate (R02135, EC 3.1.3.1, 3.1.3.2). Catalysed by alkaline phosphatase: 105193959, 105195283, Alp12; low molecular weight phosphotyrosine protein phosphatase: 105203592, 105203593.
- L-Tryptophan <=> Tryptamine. L-Tryptophan <=> Tryptamine + CO2 (R00685, EC 4.1.1.105, 4.1.1.28). Catalysed by aromatic-L-amino-acid/L-tryptophan decarboxylase: 105197233, 105197234, 105204749, 105204753.
- [Protein]-L-serine + UDP-N-acetyl-D-galactosamine <=> Tn antigen. UDP-N-acetyl-D-galactosamine + [Protein]-L-serine <=> UDP + Tn antigen (R05907, EC 2.4.1.41). Catalysed by polypeptide N-acetylgalactosaminyltransferase: Pgant35A (105193017), Pgant7 (105193492), Pgant9 (105198047), 105201214, 105201988, Pgant5 (105202046), Pgant2 (105202344), 105205452.
- Tn antigen <=> Thomsen-Friedenreich antigen. UDP-D-galactose + Tn antigen <=> UDP + Thomsen-Friedenreich antigen (R05908, EC 2.4.1.122). Catalysed by glycoprotein-N-acetylgalactosamine 3-beta-galactosyltransferase: 105193531, C1GalTA (105202750).
- L-Threonine <=> 2-Oxobutanoate. L-Threonine <=> 2-Oxobutanoate + Ammonia (R00996, EC 4.3.1.19). Catalysed by threonine dehydratase: 105199623, Srr (105199624).
- L-Cystathionine <=> L-Cysteine. L-Cystathionine + H2O <=> L-Cysteine + Ammonia + 2-Oxobutanoate (R01001, EC 4.4.1.1). Catalysed by cystathionine gamma-lyase: Cth (105193104).
- N-Acetylneuraminate 9-phosphate <=> N-Acetylneuraminate. N-Acetylneuraminate 9-phosphate + H2O <=> N-Acetylneuraminate + Orthophosphate (R01805, EC 3.1.3.29). Catalysed by N-acylneuraminate-9-phosphatase: 105204844.
- L-Tyrosine <=> Tyramine. L-Tyrosine <=> Tyramine + CO2 (R00736, EC 4.1.1.28). Catalysed by aromatic-L-amino-acid/L-tryptophan decarboxylase: 105197233, 105197234, 105204749, 105204753.
- (2R)-3-Sulfolactate <=> 3-Sulfopyruvate. (2R)-3-Sulfolactate + NAD+ <=> 3-Sulfopyruvate + NADH + H+ (R07136, EC 1.1.1.37). Catalysed by malate dehydrogenase: Mdh1; malate dehydrogenase: Mdh2, 105202316.
- N-Acetylornithine <=> L-Ornithine. N-Acetylornithine + H2O <=> Acetate + L-Ornithine (R00669, EC 3.5.1.14). Catalysed by aminoacylase: 105207857.
- L-Aspartate <=> beta-Alanine. L-Aspartate <=> beta-Alanine + CO2 (R00489, EC 4.1.1.11, 4.1.1.15). Catalysed by glutamate decarboxylase: Gad1; sulfinoalanine decarboxylase / aspartate 1-decarboxylase: black (105202384), 105203082.
- (GalNAc)2 (GlcA)1 (S)1 <=> DWA-2. G13043 + H2O <=> DWA-2 + N-Acetylgalactosamine (R07824, EC 3.2.1.35). Catalysed by hyaluronoglucosaminidase: 105196779.
- Acetoacetate <=> (R)-3-Hydroxybutanoate. (R)-3-Hydroxybutanoate + NAD+ <=> Acetoacetate + NADH + H+ (R01361, EC 1.1.1.30). Catalysed by 3-hydroxybutyrate dehydrogenase: 105204619.
- L-Serine <=> Pyruvate. L-Serine <=> Pyruvate + Ammonia (R00220, EC 4.3.1.19). Catalysed by threonine dehydratase: 105199623, Srr.
- Spermine <=> 3-Aminopropanal. Spermine + Oxygen + H2O <=> Spermidine + 3-Aminopropanal + Hydrogen peroxide (R09076, EC 1.5.3.16). Catalysed by spermine oxidase: 105192894, 105196007, 105197257.
- 3-Aminopropanal <=> beta-Alanine. 3-Aminopropanal + NAD+ + H2O <=> beta-Alanine + NADH + H+ (R00904, EC 1.2.1.3). Catalysed by aldehyde dehydrogenase (NAD+): 105192904, Aldh; aldehyde dehydrogenase family 7 member A1: 105195464, 105206389, 120356859.
- N-Acetyl-alpha-D-galactosamine 1-phosphate <=> UDP-N-acetyl-D-galactosamine. UTP + N-Acetyl-alpha-D-galactosamine 1-phosphate <=> Diphosphate + UDP-N-acetyl-D-galactosamine (R10183, EC 2.7.7.83). Catalysed by UDP-N-acetylglucosamine/UDP-N-acetylgalactosamine diphosphorylase: mmy.
- Androstenedione <=> Testosterone. Testosterone + NAD+ <=> Androstenedione + NADH + H+ (R01836, EC 1.1.1.239). Catalysed by 17beta-estradiol 17-dehydrogenase / 3alpha(17beta)-hydroxysteroid dehydrogenase (NAD+) / 3-oxoacyl-[acyl-carrier protein] reductase alpha subunit: 105202077, 113006118.
- Testosterone <=> Dihydrotestosterone. Dihydrotestosterone + NADP+ <=> Testosterone + NADPH + H+ (R02497, EC 1.3.1.22). Catalysed by 3-oxo-5-alpha-steroid 4-dehydrogenase 3 / polyprenol reductase: 105207120, 105208040.
- N4-Acetylaminobutanal <=> 4-Acetamidobutanoate. N4-Acetylaminobutanal + NAD+ + H2O <=> 4-Acetamidobutanoate + NADH + H+ (R05050, EC 1.2.1.3). Catalysed by aldehyde dehydrogenase (NAD+): 105192904, Aldh; aldehyde dehydrogenase family 7 member A1: 105195464, 105206389, 120356859.
- (S)-Malate <=> Pyruvate + CO2. (S)-Malate + NADP+ <=> Pyruvate + CO2 + NADPH + H+ (R00216, EC 1.1.1.40). Catalysed by malate dehydrogenase (oxaloacetate-decarboxylating)(NADP+): 105193860, Men (105195455).
- Sulfate <=> Adenylyl sulfate. ATP + Sulfate <=> Diphosphate + Adenylyl sulfate (R00529, EC 2.7.7.4). Catalysed by 3'-phosphoadenosine 5'-phosphosulfate synthase: 105201099, Papss (105201283).
- Adenylyl sulfate <=> 3'-Phosphoadenylyl sulfate. ATP + Adenylyl sulfate <=> ADP + 3'-Phosphoadenylyl sulfate (R00509, EC 2.7.1.25). Catalysed by 3'-phosphoadenosine 5'-phosphosulfate synthase: 105201099, Papss.
- 2,5-Dioxopentanoate <=> 2-Oxoglutarate. 2,5-Dioxopentanoate + NADP+ + H2O <=> 2-Oxoglutarate + NADPH + H+ (R00264, EC 1.2.1.3). Catalysed by aldehyde dehydrogenase (NAD+): 105192904, Aldh.
- Phenylpyruvate <=> L-Phenylalanine. L-Phenylalanine + 2-Oxoglutarate <=> Phenylpyruvate + L-Glutamate (R00694, EC 2.6.1.1, 2.6.1.5). Catalysed by tyrosine aminotransferase: Tat; aspartate aminotransferase, cytoplasmic: Got1; aspartate aminotransferase, mitochondrial: Got2.
- L-Glutamate 5-semialdehyde <=> L-Glutamate. L-Glutamate 5-semialdehyde + NADP+ + H2O <=> L-Glutamate + NADPH + H+ (R13148, EC 1.2.1.88). Catalysed by 1-pyrroline-5-carboxylate dehydrogenase: P5CDh1 (105195403).
- Sarcosine <=> Glycine. Sarcosine + Tetrahydrofolate + Electron-transferring flavoprotein <=> Glycine + 5,10-Methylenetetrahydrofolate + Reduced electron-transferring flavoprotein (R00611, EC 1.5.8.3). Catalysed by sarcosine dehydrogenase: 105195588.
- UDP-glucuronate <=> UDP-D-xylose. UDP-glucuronate <=> UDP-D-xylose + CO2 (R01384, EC 4.1.1.35). Catalysed by UDP-glucuronate decarboxylase: Uxs (105200902).
- myo-Inositol <=> D-Glucuronate. myo-Inositol + Oxygen <=> D-Glucuronate + H2O (R01184, EC 1.13.99.1). Catalysed by inositol oxygenase: Miox (105195194).
- N-Acetyl-D-glucosamine <=> N-Acetyl-D-glucosamine 6-phosphate. ATP + N-Acetyl-D-glucosamine <=> ADP + N-Acetyl-D-glucosamine 6-phosphate (R01201, EC 2.7.1.59). Catalysed by N-acetylglucosamine kinase: Nagk (105199342).
- N-Acylsphingosine <=> Glucosylceramide. UDP-glucose + N-Acylsphingosine <=> UDP + Glucosylceramide (R01497, EC 2.4.1.80). Catalysed by ceramide glucosyltransferase: GlcT (105198054).
- Betaine aldehyde <=> Betaine. Betaine aldehyde + NAD+ + H2O <=> Betaine + NADH + 2 H+ (R02565, EC 1.2.1.8). Catalysed by aldehyde dehydrogenase family 7 member A1: 105195464, 105206389, 120356859.
- Betaine aldehyde <=> Betaine. Betaine aldehyde + NADP+ + H2O <=> Betaine + NADPH + 2 H+ (R02566, EC 1.2.1.8). Catalysed by aldehyde dehydrogenase family 7 member A1: 105195464, 105206389, 120356859.
- Lactosylceramide <=> Globotriaosylceramide. UDP-D-galactose + Lactosylceramide <=> UDP + Globotriaosylceramide (R05960, EC 2.4.1.228). Catalysed by lactosylceramide 4-alpha-galactosyltransferase: 105196183.
- Lc3Cer <=> Lc4Cer. UDP-D-galactose + Lc3Cer <=> UDP + Lc4Cer (R06006, EC 2.4.1.86). Catalysed by beta-1,3-galactosyltransferase 1: 105201622.
- Hexadecanoic acid <=> Palmitoyl-CoA. ATP + Hexadecanoic acid + CoA <=> AMP + Palmitoyl-CoA + Diphosphate (R01280, EC 6.2.1.3). Catalysed by long-chain-fatty-acid---CoA ligase: Acsl (105196248), 105205728; long-chain-fatty-acid---CoA ligase: bgm (105200064).
- Ubiquinone + NADH + H+ => Ubiquinol + NAD+. Ubiquinone + NADH + H+ + 4 H+ <=> Ubiquinol + NAD+ + 4 H+ (R11945, EC 7.1.1.2). Catalysed by NADH-ubiquinone oxidoreductase chain 1: ND1 (9977800); NADH-ubiquinone oxidoreductase chain 2: ND2 (9977801); NADH-ubiquinone oxidoreductase chain 3: ND3 (9977794); NADH-ubiquinone oxidoreductase chain 4: ND4 (9977796); NADH-ubiquinone oxidoreductase chain 4L: ND4L (9977797); NADH-ubiquinone oxidoreductase chain 5: ND5 (9977795); NADH-ubiquinone oxidoreductase chain 6: ND6 (9977798); NADH dehydrogenase (ubiquinone) Fe-S protein 1: ND-75 (105201161); NADH dehydrogenase (ubiquinone) Fe-S protein 2: ND-49 (105193097); NADH dehydrogenase (ubiquinone) Fe-S protein 3: ND-30 (105194796); NADH dehydrogenase (ubiquinone) Fe-S protein 7: 105200701; NADH dehydrogenase (ubiquinone) Fe-S protein 8: ND-23 (105204727); NADH dehydrogenase (ubiquinone) flavoprotein 1: ND-51 (105198401); NADH dehydrogenase (ubiquinone) flavoprotein 2: ND-24 (105207997).
- Ubiquinone + Succinate <=> Ubiquinol + Fumarate (R13223, EC 1.3.5.1). Catalysed by succinate dehydrogenase (ubiquinone) flavoprotein subunit: SdhA, 105196038; succinate dehydrogenase (ubiquinone) iron-sulfur subunit: 105195434, SdhB, 113005339, 120359296.
- D-Ribose 5-phosphate <=> 5-Phospho-alpha-D-ribose 1-diphosphate. ATP + D-Ribose 5-phosphate <=> AMP + 5-Phospho-alpha-D-ribose 1-diphosphate (R01049, EC 2.7.6.1). Catalysed by ribose-phosphate pyrophosphokinase: Prps (105193399).
- (Glc)3 (GlcNAc)2 (Man)9 (PP-Dol)1 + Protein asparagine <=> Dolichyl diphosphate + (Glc)3 (GlcNAc)2 (Man)9 (Asn)1. Protein asparagine + G00008 <=> Dolichyl diphosphate + G00009 (R05976, EC 2.4.99.18). Catalysed by dolichyl-diphosphooligosaccharide---protein glycosyltransferase subunit 4: 105197319; dolichyl-diphosphooligosaccharide---protein glycosyltransferase: Stt3A (105205021), Stt3B (105205598); dolichyl-diphosphooligosaccharide---protein glycosyltransferase subunit 1 (ribophorin I): Rpn1 (105193741); dolichyl-diphosphooligosaccharide---protein glycosyltransferase subunit 2 (ribophorin II): OstDelta (105196227); dolichyl-diphosphooligosaccharide---protein glycosyltransferase subunit DAD1/OST2: Dad1 (113006056); dolichyl-diphosphooligosaccharide---protein glycosyltransferase subunit DDOST/WBP1: Ost48 (105199445).
- ADP + Orthophosphate <=> ATP + H2O. ATP + H2O <=> ADP + Orthophosphate (R00086, EC 3.6.1.15). Catalysed by nucleoside-triphosphatase: 105198653.
- Malonyl-[acyl-carrier protein] + Hexadecanoyl-[acp] <=> 3-Oxostearoyl-[acp]. Hexadecanoyl-[acp] + Malonyl-[acyl-carrier protein] <=> 3-Oxostearoyl-[acp] + Acyl-carrier protein + CO2 (R07762, EC 2.3.1.179, 2.3.1.199). Catalysed by 3-oxoacyl-[acyl-carrier-protein] synthase II: 105193981, 113005576; elongation of very long chain fatty acids protein 6: Baldspot (105201104).
- Tetradecanoyl-[acp] <=> Tetradecanoic acid. Tetradecanoyl-[acp] + H2O <=> Acyl-carrier protein + Tetradecanoic acid (R08159, EC 3.1.2.14). Catalysed by fatty acid synthase, animal type: 105196297, 105197914, 105198903, 105199688, 105200156, 105201744, 105202181, 105202184, 105202319, 105202483, 105202953, 105202956, 105203128, FASN1, 105205000, 105205242, 105205264, 105207169, 105207222, 105207281, 113003599, 113004362, 113005866, 113006269, 120358637.
- Hexadecanoyl-[acp] <=> Hexadecanoic acid. Hexadecanoyl-[acp] + H2O <=> Acyl-carrier protein + Hexadecanoic acid (R01706, EC 2.3.1.85). Catalysed by fatty acid synthase, animal type: 105196297, 105197914, 105198903, 105199688, 105200156, 105201744, 105202181, 105202184, 105202319, 105202483, 105202953, 105202956, 105203128, FASN1, 105205000, 105205242, 105205264, 105207169, 105207222, 105207281, 113003599, 113004362, 113005866, 113006269, 120358637.
- Hexadecanoic acid <=> Palmitoyl-CoA. Palmitoyl-CoA + H2O <=> CoA + Hexadecanoic acid (R01274, EC 3.1.2.22). Catalysed by palmitoyl-protein thioesterase: Ppt2 (105194662), Ppt1 (105201334).
- Palmitoyl-CoA + Retinol <=> CoA + Retinyl palmitate (R02367, EC 2.3.1.76). Catalysed by diacylglycerol O-acyltransferase 1: mdy.
- Retinol <=> Retinal. Retinol + NAD+ <=> Retinal + NADH + H+ (R02124, EC 1.1.1.1, 1.1.1.105). Catalysed by S-(hydroxymethyl)glutathione dehydrogenase / alcohol dehydrogenase: Fdh (105194743); all-trans-retinol dehydrogenase (NAD+): 105193281, 105196948, 105199875, 105199876, 105199948, 105199949, firl (105203799), 105204747, 105205311, 105205874, 113002670, 113003951, 113006089.
- Links Retinol and Retinyl ester. Acyl-CoA + Retinol <=> CoA + Retinyl ester (R02366, EC 2.3.1.76). Catalysed by diacylglycerol O-acyltransferase 1: mdy.
- 11-cis-Retinol <=> 11-cis-Retinyl palmitate. Palmitoyl-CoA + 11-cis-Retinol <=> CoA + 11-cis-Retinyl palmitate (R08381, EC 2.3.1.76). Catalysed by diacylglycerol O-acyltransferase 1: mdy.
- Retinol <=> Retinal. Retinol + NADP+ <=> Retinal + NADPH + H+ (R08379, EC 1.1.1.300). Catalysed by dehydrogenase/reductase SDR family member 4: DHRS4 (105200887); retinol dehydrogenase 12: 105192797, 105192805, 105192806, 105195607, 105195817, 105197866, 105198465, 105200470, 105206052, 105206054, 120358625; retinol dehydrogenase 13: 105203582.
- CoA <=> Acyl-carrier protein. CoA + Apo-[acyl-carrier protein] <=> Adenosine 3',5'-bisphosphate + Acyl-carrier protein (R01625, EC 2.7.8.-). Catalysed by 4'-phosphopantetheinyl transferase: 113003425.
- Acetyl-CoA <=> Malonyl-CoA. Malonyl-CoA <=> Acetyl-CoA + CO2 (R00233, EC 4.1.1.9). Catalysed by malonyl-CoA decarboxylase: 105205265.
- Malonyl-CoA <=> Very-long-chain 3-oxoacyl-CoA. Very-long-chain acyl-CoA + Malonyl-CoA <=> Very-long-chain 3-oxoacyl-CoA + CO2 + CoA (R10825, EC 2.3.1.199). Catalysed by elongation of very long chain fatty acids protein 6: Baldspot; elongation of very long chain fatty acids protein 1: 105193147, 105195651; elongation of very long chain fatty acids protein 4: 105200079, 105201228, 105206101, 105206102, 105206542, bond (105207288); elongation of very long chain fatty acids protein 7: 105196722, 105205086, 105205458, 105205885, 105207261, 105207270, 105207307, 120357012.
- Acetoacetyl-CoA <=> Acetoacetate. Succinyl-CoA + Acetoacetate <=> Succinate + Acetoacetyl-CoA (R00410, EC 2.8.3.5). Catalysed by 3-oxoacid CoA-transferase: SCOT (105197413).
- Cholesterol <=> 7-Dehydrocholesterol. Cholesterol + Oxygen + NADH + H+ <=> 7-Dehydrocholesterol + NAD+ + 2 H2O (R11007, EC 1.14.19.21). Catalysed by cholesterol 7-desaturase: nvd (105204704).
- Cholesterol <=> 7-Dehydrocholesterol. Cholesterol + Oxygen + NADPH + H+ <=> 7-Dehydrocholesterol + NADP+ + 2 H2O (R11008, EC 1.14.19.21). Catalysed by cholesterol 7-desaturase: nvd.
